Glycine and Serine Metabolism in Acinetobacter junii 65
Subsystem of EMBL GEMs Acinetobacter junii 65, a genome-scale metabolic model of Acinetobacter junii 65. It holds 9 reactions and 10 genes.
The model file names no subsystems; reactions are grouped by the subsystem or pathway that their identifiers have in BiGG, VMH, KEGG or MetaCyc, so a group may be only a fragment of its pathway.

- Nicotinamide adenine dinucleotide phosphate + D-Serine <-> 2-Aminomalonate semialdehyde + H+ + Nicotinamide adenine dinucleotide phosphate - reduced in the cytosol. D-serine dehydrogenase, encoded by WP_004961424.1.
- Nicotinamide adenine dinucleotide phosphate + L-Serine <-> 2-Aminomalonate semialdehyde + H+ + Nicotinamide adenine dinucleotide phosphate - reduced in the cytosol. L-serine dehydrogenase (EC 1.1.1.276), encoded by WP_004961424.1.
- 3-Phospho-D-glycerate + Nicotinamide adenine dinucleotide -> 3-Phosphohydroxypyruvate + H+ + Nicotinamide adenine dinucleotide - reduced in the cytosol. Phosphoglycerate dehydrogenase (EC 1.1.1.95), encoded by WP_004909533.1.
- 3-Phosphohydroxypyruvate + L-Glutamate -> 2-Oxoglutarate + O-Phospho-L-serine in the cytosol. Phosphoserine transaminase (EC 2.6.1.52), encoded by serC.
- H2O + O-Phospho-L-serine -> Phosphate + L-Serine in the cytosol. Phosphoserine phosphatase (L-serine) (EC 3.1.3.3), encoded by WP_004910102.1 or WP_004962740.1 or WP_005403614.1.
- L-Serine + 5,6,7,8-Tetrahydrofolate <-> Glycine + H2O + 5,10-Methylenetetrahydrofolate in the cytosol. Glycine hydroxymethyltransferase, reversible (EC 2.1.2.1), encoded by glyA.
- L-Serine -> Ammonium + Pyruvate in the cytosol. L-serine deaminase (EC 4.3.1.19), encoded by WP_004911347.1 or WP_004962792.1.
- D-Serine -> Ammonium + Pyruvate in the cytosol. D-serine deaminase (EC 4.3.1.18), encoded by WP_075696443.1.
- Nicotinamide adenine dinucleotide + L-Threonine -> L-2-Amino-3-oxobutanoate + H+ + Nicotinamide adenine dinucleotide - reduced in the cytosol. L-threonine dehydrogenase (EC 1.1.1.103), no gene assigned.

Genes: WP_004961424.1, glyA, WP_004909533.1, serC, WP_004910102.1, WP_004962740.1, WP_005403614.1, WP_075696443.1, WP_004911347.1, WP_004962792.1